Clostridium difficile CD196 (cgj-tang/MAMBO_MCMC_run): Glycine and Serine Metabolism
Organism: Clostridioides difficile CD196
5 reactions and 7 genes.
The model file names no subsystems; reactions are grouped by the subsystem or pathway that their identifiers have in BiGG, VMH, KEGG or MetaCyc, so a group may be only a fragment of its pathway.

- L-alanine + glyoxylate -> Glycine + pyruvate in the cytosol. Alanine glyoxylate aminotransferase (irreversible) (EC 2.6.1.44), encoded by 645462.11.peg.915.
- L-serine + 5,6,7,8-Tetrahydrofolate <-> Glycine + Water + 5,10-Methylenetetrahydrofolate in the cytosol. glycine hydroxymethyltransferase, reversible (EC 2.1.2.1), encoded by 645462.11.peg.2724 or 645462.11.peg.2841.
- 3-phosphonatooxypyruvate(3-) + L-glutamate(1-) -> 2-Oxoglutarate + O-Phospho-L-serine in the cytosol. phosphoserine transaminase (EC 2.6.1.52), encoded by 645462.11.peg.2525.
- Water + O-Phospho-L-serine -> hydrogenphosphate + L-serine in the cytosol. phosphoserine phosphatase (L-serine) (EC 3.1.3.3), encoded by 645462.11.peg.339 or 645462.11.peg.904.
- Nicotinamide adenine dinucleotide + L-threonine -> L-2-amino-3-oxobutanoic acid + proton + Nicotinamide adenine dinucleotide - reduced in the cytosol. L-threonine dehydrogenase (EC 1.1.1.103), encoded by 645462.11.peg.1821.